Xenobiotics metabolism in Klebsiella pneumoniae subsp pneumoniae DSM 30104
Subsystem of AGORA2 Klebsiella pneumoniae subsp pneumoniae DSM 30104, a genome-scale metabolic model of Klebsiella pneumoniae subsp pneumoniae DSM 30104, version 2.01. It holds 67 reactions and 51 genes.
Reactions are grouped by the subsystem they have in other AGORA2 strains.

1. Atrazine: acetone transferase
   2 Atrazine + O2 ⇌ 2 Acetone + 2 Deisopropylatrazine  (cytoplasm)
   Genes: WP_004148538.1

2. Deethylatrazine monooxygenase
   2 Deethylatrazine + O2 ⇌ 2 Acetone + 2 Deisopropyldeethylatrazine  (cytoplasm)
   Genes: WP_004148538.1

3. Deisopropylatrazine monooxygenase
   2 Deisopropylatrazine + O2 ⇌ 2 Acetaldehyde + 2 Deisopropyldeethylatrazine  (cytoplasm)
   Genes: WP_004148538.1

4. Atrazine: Deethylatrazine methyltransferase
   2 Atrazine + O2 ⇌ 2 Acetaldehyde + 2 Deethylatrazine  (cytoplasm)
   Genes: WP_004148538.1

5. fluoroacetaldehyde:L-threonine aldehydetransferase
   Fluoroacetaldehyde + L-threonine ⇌ 4-Fluoro-L-threonine + Acetaldehyde  (cytoplasm)
   Genes: WP_004149616.1

6. alcophosphamide:NAD+ oxidoreductase
   Aldophosphamide + H+ + NADH ⇌ Alcophosphamide + NAD+  (cytoplasm)
   Genes: WP_004177639.1 or WP_032443862.1 or UUU_RS12490 or WP_004148105.1 or UUU_RS07330 or WP_004901183.1 or WP_004151164.1 or UUU_RS01675 or UUU_RS02170 or UUU_RS06620

7. 2-carboxybenzaldehyde dehydrogenase
   H2O + NAD+ + o-Formylbenzoic acid ⇌ 2 H+ + NADH + Phthalate  (cytoplasm)
   Genes: UUU_RS07530 or WP_002913227.1 or WP_002920570.1 or WP_032443886.1 or UUU_RS02355

8. 2-Hydroxy-6-oxo-6-(2-carboxyphenyl)-hexa-2,4-dienoate hydrolase
   2-Hydroxy-6-oxo-6-(2-carboxyphenyl)-hexa-2,4-dienoate + H2O ⇌ H+ + 2-Oxopent-4-enoate + Phthalate  (cytoplasm)
   Genes: UUU_RS03885

9. 2-Hydroxy-6-oxo-(2-aminophenyl)-hexa-2,4-dienoate benzoylhydrolase
   2-Hydroxy-6-oxo-(2-aminophenyl)-hexa-2,4-dienoate + H2O ⇌ anthranilate + H+ + 2-Oxopent-4-enoate  (cytoplasm)
   Genes: UUU_RS03885

10. 2-Hydroxy-6-oxo-octa-2,4-dienoate acylhydrolase
   2-Hydroxy-6-oxo-octa-2,4-dienoate + H2O ⇌ H+ + 2-Oxopent-4-enoate + Propionate  (cytoplasm)
   Genes: UUU_RS03885

11. Cyclohexylamine:oxygen oxidoreductase (deaminating)
   Cyclohexylamine + H2O + O2 → Cyclohexanone + Hydrogen peroxide + Ammonium  (cytoplasm)
   Genes: WP_004144357.1 or UUU_RS04525

12. (1-Hydroxycyclohexan-1-yl)acetyl-CoA cyclohexanone-lyase
   (1-Hydroxycyclohexan-1-yl)acetyl-CoA ⇌ Acetyl-CoA + Cyclohexanone + H+  (cytoplasm)
   Genes: UUU_RS0120010 or WP_004180340.1

13. Cyclohexane Reductase (NADH)
   Cyclohexane + H+ + NADH + O2 → Cyclohexanol + H2O + NAD+  (cytoplasm)
   Genes: WP_004148538.1

14. Chlorobenzene Reductase
   H+ + Monochlorobenzene + NADH + O2 → 3-Chloro-cis-1,2-dihydroxycyclohexa-3,5-diene + NAD+  (cytoplasm)
   Genes: UUU_RS09240

15. cis-3-Chloro-2-propene-1-ol:NAD+ oxidoreductase
   cis-3-Chloro-2-propene-1-ol + NAD+ ⇌ cis-3-Chloroallyl aldehyde + H+ + NADH  (cytoplasm)
   Genes: WP_004151164.1 or UUU_RS02170 or UUU_RS01675 or UUU_RS06620 or WP_032443862.1 or UUU_RS12490 or WP_004148105.1 or WP_004177639.1 or WP_004901183.1 or UUU_RS07330

16. Cephalosporin-C acetylhdrolase
   Cephalosporin C + H2O ⇌ Acetate + Deacetylcephalosporin C + H+  (cytoplasm)
   Genes: WP_002883417.1

17. 9H-carbazole,NADH:oxygen oxidoreductase (2,3-hydroxylating)
   Carbazole + H+ + NADH + O2 → 2-Aminobiphenyl-2,3-diol + NAD+  (cytoplasm)
   Genes: UUU_RS09240

18. Dibenzo-p-dioxin Reductase
   Dibenzo-p-dioxin + NADH + O2 → NAD+ + 2,2,3-Trihydroxydiphenylether  (cytoplasm)
   Genes: UUU_RS09240

19. Malonyl-CoA:3,4-dichloroaniline N-malonyltransferase
   3,4-Dichloroaniline + Malonyl-CoA ⇌ N-(3,4-Dichlorophenyl)-malonamate + CoA  (cytoplasm)
   Genes: WP_032443892.1 or UUU_RS0119425

20. 1,4-Dichlorobenzene Reductase
   1,4-Dichlorobenzene + H+ + NADH + O2 → 3,6-Dichloro-cis-1,2-dihydroxycyclohexa-3,5-diene + NAD+  (cytoplasm)
   Genes: UUU_RS09240

21. Dichloromethane chloride-lyase (chloride-hydrolysing)
   Dichloromethane + H2O ⇌ 2 Hydrochloric Acid + formaldehyde  (cytoplasm)
   Genes: WP_002883383.1 or UUU_RS00895 or UUU_RS03165

22. formaldehyde:NAD+ oxidoreductase (mycothiol-formylating)
   formaldehyde + Mycothiol + NAD+ ⇌ H+ + NADH + S-Formylmycothiol  (cytoplasm)
   Genes: WP_032443886.1 or UUU_RS02355 or WP_002913227.1 or WP_002920570.1 or UUU_RS07530

23. 5,6-dihydro-5-fluorouracil amidohydrolase
   5,6-Dihydro-5-fluorouracil + H2O ⇌ alpha-Fluoro-beta-ureidopropionic acid + H+  (cytoplasm)
   Genes: UUU_RS05325 or UUU_RS00285 or UUU_RS07830

24. Dibenzofuran Reductase
   Dibenzofuran + H+ + NADH + O2 → NAD+ + 2,2,3-Trihydroxybiphenyl  (cytoplasm)
   Genes: UUU_RS09240

25. 5-deoxy-5-fluorocytidine aminohydrolase
   5-Deoxy-5-fluorocytidine + H2O + H+ ⇌ 5-Deoxy-5-fluorouridine + Ammonium  (cytoplasm)
   Genes: UUU_RS0115945

26. 2,5-Dioxopiperazine amidohydrolase
   2,5-Dioxopiperazine + H2O ⇌ Glycylglycine  (cytoplasm)
   Genes: WP_025861921.1

27. Ethylbenzene Reductase
   Ethylbenzene + H+ + NADH + O2 → cis-1,2-Dihydro-3-ethylcatechol + NAD+  (cytoplasm)
   Genes: UUU_RS09240

28. Fluorobenzene Reductase: NADPH
   Fluorobenzene + H+ + NADH + O2 → 1-Fluorocyclohexadiene-cis,cis-1,2-diol + NAD+  (cytoplasm)
   Genes: UUU_RS09240

29. Fluorobenzene Reductase: NADH
   Fluorobenzene + H+ + NADH + O2 → 4-Fluorocyclohexadiene-cis,cis-1,2-diol + NAD+  (cytoplasm)
   Genes: UUU_RS09240

30. ATP:5-fluorodeoxyuridine 5-phosphotransferase
   5-Fluorodeoxyuridine + ATP ⇌ 5-Fluorodeoxyuridine monophosphate + ADP  (cytoplasm)
   Genes: WP_002915158.1

31. fluorene,NADH:oxygen oxidoreductase
   Diphenylenemethane + H+ + NADH + O2 → Diphenylene carbinol + H2O + NAD+  (cytoplasm)
   Genes: UUU_RS09240

32. ATP:5-fluorouridine 5-phosphotransferase
   5-Fluorouridine + ATP ⇌ 5-Fluorouridine monophosphate + ADP  (cytoplasm)
   Genes: UUU_RS03930 or WP_004149586.1

33. 5-fluorouridine monophosphate:diphosphate phospho-alpha-D-ribosyl-transferase
   5-Fluorouracil + H+ + 5-Phospho-alpha-D-ribose 1-diphosphate ⇌ 5-Fluorouridine monophosphate + Diphosphate  (cytoplasm)
   Genes: WP_002913213.1 or UUU_RS05130

34. ATP:guanidinoethyyl-methyl-phosphate phosphotransferase
   ATP + Guanidinoethyl methyl phosphate ⇌ ADP + H+ + N-Phosphoguanidinoethyl methyl phosphate  (cytoplasm)
   Genes: UUU_RS04795

35. 4-Hydroxybenzoylformate carboxy-lyase
   4-Hydroxybenzoylformate + H+ ⇌ 4-Hydroxybenzaldehyde (iJN746) + CO2  (cytoplasm)
   Genes: UUU_RS09230

36. Trichloroethanol:NAD+ Oxidoreductase, EC 1.1.1.1
   Chloral Hydrate + H+ + NADH → Trichloroethanol + H2O + NAD+  (cytoplasm)
   Genes: UUU_RS02170 or UUU_RS01675 or UUU_RS06620 or WP_004151164.1 or UUU_RS07330 or WP_004901183.1 or WP_004177639.1 or WP_032443862.1 or WP_004148105.1 or UUU_RS12490

37. 4-Hydroxymethylsalicylaldehyde: NAD+ Oxidoreductase
   2-Hydroxy-4-hydroxymethyl-benzaldehyde + H2O + NAD+ ⇌ 4-Hydroxymethylsalicylate + 2 H+ + NADH  (cytoplasm)
   Genes: UUU_RS07530 or WP_002920570.1 or WP_002913227.1 or UUU_RS02355 or WP_032443886.1

38. 1-Hydroxy-2-naphthaldehyde: NAD+ Oxidoreductase
   1-Hydroxy-2-naphthaldehyde + H2O + NAD+ ⇌ 1-Hydroxy-2-naphthoate + 2 H+ + NADH  (cytoplasm)
   Genes: UUU_RS02355 or WP_032443886.1 or WP_002913227.1 or WP_002920570.1 or UUU_RS07530

39. 2-hydroxy-6-oxocyclohexane-1-carbonyl-CoA hydrolase (decyclizing)
   6-Oxo-2-hydroxycyclohexane-1-carboxyl-CoA + H2O ⇌ 3-Hydroxypimelyl-CoA + H+  (cytoplasm)
   Genes: WP_025861581.1 or UUU_RS0121340

40. 6-oxocyclohex-1-ene-1-carbonyl-CoA hydrolase (decyclizing)
   6-Ketoxycyclohex-1-ene-1-carboxyl-CoA + 2 H2O ⇌ 3-Hydroxypimelyl-CoA + H+  (cytoplasm)
   Genes: UUU_RS03885

41. 4-hydroxy-5-phenyltetrahydro-1,3-oxazin-2-one:NAD+ oxidoreductase
   4-Hydroxy-5-phenyltetrahydro-1,3-oxazin-2-one + NAD+ ⇌ 5-Phenyl-1,3-oxazinane-2,4-dione + H+ + NADH  (cytoplasm)
   Genes: WP_004151164.1 or UUU_RS01675 or UUU_RS02170 or UUU_RS06620 or WP_004148105.1 or UUU_RS12490 or WP_032443862.1 or WP_004177639.1 or WP_004901183.1 or UUU_RS07330

42. 3-Isopropylbut-3-enoyl-CoA thioesterase
   3-Isopropylbut-3-enoyl-CoA + H2O ⇌ 3-Isopropylbut-3-enoic acid + CoA + 2 H+  (cytoplasm)
   Genes: WP_025861581.1 or UUU_RS0121340

43. 4-isopropylbenzoate:oxygen 2,3-oxidoreductase
   H+ + NADH + O2 + p-Cumate → cis-2,3-Dihydroxy-2,3-dihydro-p-cumate + NAD+  (cytoplasm)
   Genes: UUU_RS09240

44. 4-Isopropenyl-2-oxy-cyclohexanecarboxyl-CoA Hydrolase
   4-Isopropenyl-2-ketocyclohexane-1-carboxyl-CoA + H2O ⇌ 3-Isopropenylpimelyl-CoA + H+  (cytoplasm)
   Genes: UUU_RS03885

45. 2-Ketocyclohexane-1-carboxyl-CoA Hydrolase
   2-Oxocyclohexane-1-carbonyl-CoA + H2O ⇌ 2 H+ + Pimeloyl-CoA  (cytoplasm)
   Genes: WP_025861581.1 or UUU_RS0121340

46. ATP:5-methyldeoxycytidine-5-phosphate phosphotransferase
   ATP + Deoxy-5-methylcytidylate ⇌ 5-Methyldeoxycytidine diphosphate + ADP  (cytoplasm)
   Genes: WP_002889306.1

47. 3-Methylsalicylaldehyde: NAD+ Oxidoreductase
   H2O + 2-Hydroxy-3-methylbenzaldehyde + NAD+ ⇌ 3-Methylsalicylate + 2 H+ + NADH  (cytoplasm)
   Genes: WP_032443886.1 or UUU_RS02355 or WP_002913227.1 or WP_002920570.1 or UUU_RS07530

48. narbomycin,reduced ferredoxin:oxygen oxidoreductase (pikromycin-forming)
   H+ + NADPH + Narbomycin + O2 → H2O + NADP+ + Pikromycin  (cytoplasm)
   Genes: WP_004146953.1

49. 1-Naphthaldehyde: NAD+ Oxidoreductase
   1-Naphthaldehyde + H2O + NAD+ ⇌ alpha-Naphthoic acid + 2 H+ + NADH  (cytoplasm)
   Genes: UUU_RS07530 or WP_002913227.1 or WP_002920570.1 or UUU_RS02355 or WP_032443886.1

50. 1-Naphthoate Reductase
   alpha-Naphthoic acid + H+ + NADH + O2 → cis-1,2-Dihydroxy-1,2-dihydro-8-carboxynaphthalene + NAD+  (cytoplasm)
   Genes: UUU_RS09240

51. 2-Naphthaldehyde: NAD+ Oxidoreductase
   2-Naphthaldehyde + H2O + NAD+ ⇌ beta-Naphthoic acid + 2 H+ + NADH  (cytoplasm)
   Genes: WP_002920570.1 or WP_002913227.1 or UUU_RS07530 or WP_032443886.1 or UUU_RS02355

52. 6-Oxo-2-hydroxy-7-(4-chlorophenyl)-3,8,8-trichloroocta-2E,4E,7E-trienoate hydrolase
   6-Oxo-2-hydroxy-7-(4-chlorophenyl)-3,8,8-trichloroocta-2E,4E,7E- trienoate + H2O ⇌ 2-(4-Chlorophenyl)-3,3-dichloropropenoate + H+ + 2-Hydroxy-3-chloropenta-2,4-dienoate  (cytoplasm)
   Genes: UUU_RS03885

53. o-Toluate Reductase
   2-Methylbenzoic acid + H+ + NADH + O2 → 1,2-Dihydroxy-6-methylcyclohexa-3,5-dienecarboxylate + NAD+  (cytoplasm)
   Genes: UUU_RS09240

54. Penicillin hydrolase
   H2O + Penicillin ⇌ H+ + Penicilloic acid  (cytoplasm)
   Genes: UUU_RS05325 or UUU_RS00285 or UUU_RS07830

55. Penicillin G Hydrolase
   H2O + Penicillin G → Benzylpenicilloic acid + H+  (cytoplasm)
   Genes: UUU_RS07830 or UUU_RS05325 or UUU_RS00285

56. Paraoxon Hydrolase
   H2O + Paraoxon ⇌ 4-nitrophenolate + Diethylphosphoric acid + H+  (cytoplasm)
   Genes: WP_002923203.1 or UUU_RS0125595

57. Parathion Hydrolase
   H2O + Parathion ⇌ 4-nitrophenolate + Diethylthiophosphoric acid + H+  (cytoplasm)
   Genes: WP_002923203.1 or UUU_RS0125595

58. 2-phenyl-1,3-propanediol monocarbamate:NAD+ oxidoreductase
   2-Phenyl-1,3-propanediol monocarbamate + NAD+ ⇌ 3-Carbamoyl-2-phenylpropionaldehyde + H+ + NADH  (cytoplasm)
   Genes: WP_032443862.1 or UUU_RS12490 or WP_004148105.1 or WP_004177639.1 or WP_004901183.1 or UUU_RS07330 or WP_004151164.1 or UUU_RS02170 or UUU_RS01675 or UUU_RS06620

59. Styrene-oxide isomerase
   Styrene oxide ⇌ phenylacetaldehyde  (cytoplasm)
   Genes: WP_002915711.1

60. Styrene Reductase
   H+ + NADH + O2 + Styrene → NAD+ + Styrene cis-glycol  (cytoplasm)
   Genes: UUU_RS09240

61. 1,2,4-Trichlorobenzene Reductase
   H+ + NADH + O2 + Trichlorobenzene A → NAD+ + 3,4,6-Trichloro-cis-1,2-dihydroxycyclohexa-3,5-diene  (cytoplasm)
   Genes: UUU_RS09240

62. trans-3-Chloro-2-propene-1-ol:NAD+ oxidoreductase
   NAD+ + trans-3-Chloro-2-propene-1-ol ⇌ H+ + NADH + trans-3-Chloroallyl aldehyde  (cytoplasm)
   Genes: UUU_RS06620 or UUU_RS01675 or UUU_RS02170 or WP_004151164.1 or WP_004901183.1 or UUU_RS07330 or WP_004148105.1 or UUU_RS12490 or WP_032443862.1 or WP_004177639.1

63. toluene, ferredoxin:oxygen oxidoreductase
   Hydroxymethylbenzene|Phenylcarbinol|Phenylmethanol|Benzenemethanol|alpha-Hydroxytoluene|Benzyl alcohol + Oxidized ferredoxin + H2O ⇌ Reduced ferredoxin + O2 + Toluene  (cytoplasm)
   Genes: WP_004148538.1

64. 6-thioinosine 5-monophosphate:NAD+ oxidoreductase
   6-Thioinosine 5-monophosphate + H2O + NAD+ ⇌ 6-Thioxanthine 5-monophosphate + H+ + NADH  (cytoplasm)
   Genes: WP_004151980.1

65. toluene-4-sulfonate,NADH:oxygen oxidoreductase (3,4-hydroxylating, sulfite-forming)
   NADH + O2 + Toluene-4-sulfonate → 4-Methylcatechol + NAD+ + Sulfite  (cytoplasm)
   Genes: UUU_RS09240

66. Toluate Reductase
   H+ + NADPH + O2 + Toluate → cis-1,2-Dihydroxy-4-methylcyclohexa-3,5-diene-1-carboxylate + NADP+  (cytoplasm)
   Genes: UUU_RS09240

67. ATP:viomycin O-phosphotransferase
   ATP + Viomycin ⇌ ADP + H+ + O-Phosphoviomycin  (cytoplasm)
   Genes: UUU_RS0113255 or WP_002884819.1